One subsystem of AGORA2 Escherichia coli EC1870, a genome-scale metabolic model of Escherichia coli EC1870, version 2.01: 13 reactions and 13 genes.

1. adenylsuccinate lyase, EC 4.3.2.2
   N6-(1,2-Dicarboxyethyl)-AMP ⇌ AMP + Fumarate  (cytosol)
   Genes: (BE41_RS07675 or WP_000423729.1) or (BE41_RS07675 or WP_000423729.1)

2. adenylosuccinate lyase, EC 4.3.2.2
   (S)-2-[5-Amino-1-(5-phospho-D-ribosyl)imidazole-4-carboxamido]succinate ⇌ 5-Amino-1-(5-Phospho-D-ribosyl)imidazole-4-carboxamide + Fumarate  (cytosol)
   Genes: (BE41_RS07675 or WP_000423729.1) or (WP_000423729.1 or BE41_RS07675)

3. Phosphoribosylaminoimidazolecarboxamide Formyltransferase, EC 2.1.2.3
   10-Formyltetrahydrofolate + 5-Amino-1-(5-Phospho-D-ribosyl)imidazole-4-carboxamide ⇌ 5-Formamido-1-(5-phospho-D-ribosyl)imidazole-4-carboxamide + 5,6,7,8-Tetrahydrofolate  (cytosol)
   Genes: 1005554.3.4841_12.peg

4. IMP Cyclohydrolase, EC 2.1.2.3, 3.5.4.10
   Water + IMP ⇌ 5-Formamido-1-(5-phospho-D-ribosyl)imidazole-4-carboxamide  (cytosol)
   Genes: 1005554.3.4841_12.peg

5. Glutamine Phosphoribosyldiphosphate Amidotransferase, EC 2.4.2.14
   L-glutamine + Water + 5-Phospho-alpha-D-ribose 1-diphosphate → L-glutamate + Diphosphate + 5-Phospho-beta-D-ribosylamine  (cytosol)
   Genes: 1005554.3.2924.peg

6. phosphoribosylglycinamide synthetase, EC 6.3.4.13
   ATP + Glycine + 5-Phospho-beta-D-ribosylamine → ADP + N1-(5-Phospho-D-ribosyl)glycinamide + proton + hydrogenphosphate  (cytosol)
   Genes: 1005554.3.4840.peg

7. phosphoribosylglycinamide formyltransferase, irreversible, EC 2.1.2.2
   10-Formyltetrahydrofolate + N1-(5-Phospho-D-ribosyl)glycinamide → N2-Formyl-N1-(5-phospho-D-ribosyl)glycinamide + proton + 5,6,7,8-Tetrahydrofolate  (cytosol)
   Genes: 1005554.3.3159_3.peg

8. Phosphoribosylformylglycinamidine Synthase, EC 6.3.5.3
   ATP + N2-Formyl-N1-(5-phospho-D-ribosyl)glycinamide + L-glutamine + Water → ADP + 2-(Formamido)-N1-(5-phospho-D-ribosyl)acetamidine + L-glutamate + proton + hydrogenphosphate  (cytosol)
   Genes: 1005554.3.3227_5_6.peg or 1005554.3.3227_5_6.peg

9. phosphoribosylaminoimidazole synthase, EC 6.3.3.1
   ATP + 2-(Formamido)-N1-(5-phospho-D-ribosyl)acetamidine → ADP + 5-amino-1-(5-phospho-D-ribosyl)imidazole + 2 proton + hydrogenphosphate  (cytosol)
   Genes: 1005554.3.3158_8.peg

10. Phosphoribosylaminoimidazole carboxylase, EC 4.1.1.21
   5-amino-1-(5-phospho-D-ribosyl)imidazole + ATP + Bicarbonate → 5-amino-1-(5-phospho-D-ribosyl)imidazole-4-carboxylate + ADP + proton + hydrogenphosphate  (cytosol)
   Genes: 1005554.3.503_15.peg

11. phosphoribosylaminoimidazolesuccinocarboxamide synthase, EC 6.3.2.6
   5-amino-1-(5-phospho-D-ribosyl)imidazole-4-carboxylate + L-aspartate + ATP → (S)-2-[5-Amino-1-(5-phospho-D-ribosyl)imidazole-4-carboxamido]succinate + ADP + proton + hydrogenphosphate  (cytosol)
   Genes: 1005554.3.3134_10.peg

12. GAR transformylase-T, EC 2.1.2.-
   ATP + Formate + N1-(5-Phospho-D-ribosyl)glycinamide → ADP + N2-Formyl-N1-(5-phospho-D-ribosyl)glycinamide + proton + hydrogenphosphate  (cytosol)
   Genes: BE41_RS12355 or WP_000173471.1

13. Insosine Kinase, EC 2.7.1.73
   ATP + Inosine → ADP + proton + IMP  (cytosol)
   Genes: BE41_RS02385

Genes: BE41_RS07675, WP_000423729.1, 1005554.3.4841_12.peg, 1005554.3.503_15.peg, 1005554.3.3159_3.peg, BE41_RS12355, WP_000173471.1, 1005554.3.2924.peg, BE41_RS02385, 1005554.3.4840.peg, 1005554.3.3158_8.peg, 1005554.3.3134_10.peg, 1005554.3.3227_5_6.peg

Subsystem: Purine synthesis